One subsystem of Path2Models BMID000000142788, a genome-scale metabolic model of Bordetella bronchiseptica 253: 70 reactions and 57 genes.
The model assigns no subsystems; reactions are grouped by the KEGG pathway of their KEGG reaction, so a group may be only a fragment of its pathway. Arrows are two-way because the pipeline did not curate directions.

1. ATP:pyruvate 2-O-phosphotransferase, EC 2.7.1.40
   pyruvate + ATP <=> H(+) + ADP + phosphoenolpyruvate  (intracellular)
   Genes: BN112_4305 or BN112_0981 or BN112_0438

2. GTP:pyruvate 2-O-phosphotransferase, EC 2.7.1.40
   H(+) + pyruvate + GTP <=> H(+) + GDP(2-) + phosphoenolpyruvate  (intracellular)
   Genes: BN112_4305 or BN112_0981

3. 2'-Deoxyguanosine 5'-diphosphate:oxidized-thioredoxin 2'-oxidoreductase, EC 1.17.4.1
   thioredoxin + GDP(2-) <=> thioredoxin disulfide + H2O + dGDP  (intracellular)
   Genes: BN112_4045 or BN112_4046

4. ATP:dGMP phosphotransferase, EC 2.7.4.12, 2.7.4.8
   dGDP + ADP <=> ATP + dGMP(2-)  (intracellular)
   Genes: BN112_0773

5. 2'-Deoxyguanosine 5'-monophosphate phosphohydrolase, EC 3.1.3.2, 3.1.3.31, 3.1.3.5, 3.1.3.6, 3.6.1.11
   H2O + dGMP(2-) <=> 2'-deoxyguanosine + phosphate  (intracellular)
   Genes: BN112_0822 or BN112_2980

6. dGTP triphosphohydrolase, EC 3.1.5.1
   H2O + dGTP(3-) <=> H(+) + triphosphate(4-) + 2'-deoxyguanosine  (intracellular)
   Genes: BN112_3339

7. ATP:deoxyguanosine 5'-phosphotransferase, EC 2.7.1.113, 2.7.1.74
   H(+) + dGMP(2-) + ADP <=> ATP + 2'-deoxyguanosine  (intracellular)
   Genes: BN112_0822 or BN112_2980

8. 2'-Deoxyguanosine 5'-triphosphate diphosphohydrolase, EC 3.5.4.25, 3.6.1.-, 3.6.1.19, 3.6.1.23, 3.6.1.55, 3.6.1.56
   H2O + dGTP(3-) <=> H(+) + diphosphate(3-) + dGMP(2-)  (intracellular)
   Genes: BN112_0758

9. 5-phosphoribosylamine:diphosphate phospho-alpha-D-ribosyltransferase (glutamate-amidating), EC 2.4.2.14
   H2O + L-glutamine zwitterion + 5-phosphoribosyl diphosphate <=> diphosphate(3-) + 5-phosphonato-D-ribosylaminium(1-) + L-glutamate  (intracellular)
   Genes: BN112_0416

10. Xanthosine-5'-phosphate:L-glutamine amido-ligase (AMP-forming), EC 6.3.4.1, 6.3.5.2
   H2O + 5'-xanthylate(2-) + ATP + L-glutamine zwitterion <=> 2 H(+) + diphosphate(3-) + GMP(3-) + AMP + L-glutamate  (intracellular)
   Genes: BN112_0152 or BN112_0439

11. 5'-Phosphoribosylformylglycinamide:L-glutamine amido-ligase (ADP-forming), EC 6.3.5.3
   H2O + ATP + L-glutamine zwitterion + N(2)-formyl-N(1)-(5-phospho-D-ribosyl)glycinamide(2-) <=> H(+) + 2-(Formamido)-N1-(5-prime-phosphoribosyl)acetamidine + ADP + L-glutamate + phosphate  (intracellular)
   Genes: BN112_0137

12. 2-(Formamido)-N1-(5-phosphoribosyl)acetamidine cyclo-ligase (ADP-forming), EC 6.3.3.1
   H(+) + ATP + 2-(Formamido)-N1-(5-prime-phosphoribosyl)acetamidine <=> H(+) + 5-amino-1-(5-phosphonato-D-ribosyl)imidazol-3-ium + ADP + phosphate  (intracellular)
   Genes: BN112_4343

13. 5-amino-1-(5-phospho-D-ribosyl)imidazole:carbon-dioxide ligase (ADP-forming), EC 6.3.4.18
   2 H(+) + 5-carboxylatoamino-1-(5-O-phosphonato-D-ribosyl)imidazole(3-) + ADP + phosphate <=> ATP + 5-amino-1-(5-phosphonato-D-ribosyl)imidazol-3-ium + bicarbonate  (intracellular)
   Genes: BN112_2043

14. Xanthosine-5'-phosphate:ammonia ligase (AMP-forming), EC 6.3.4.1, 6.3.5.2
   2 H(+) + diphosphate(3-) + GMP(3-) + AMP <=> NH4(+) + 5'-xanthylate(2-) + ATP  (intracellular)
   Genes: BN112_0152 or BN112_0439

15. Deoxyadenosine aminohydrolase, EC 3.5.4.17, 3.5.4.4
   H(+) + H2O + 2'-deoxyadenosine <=> NH4(+) + 2'-deoxyinosine  (intracellular)
   Genes: BN112_2205

16. Adenosine aminohydrolase, EC 3.5.4.4
   H(+) + H2O + adenosine <=> NH4(+) + inosine  (intracellular)
   Genes: BN112_2205

17. Inosine 5'-monophosphate phosphohydrolase, EC 3.1.3.1, 3.1.3.31, 3.1.3.5
   inosine + phosphate <=> IMP(2-) + H2O  (intracellular)
   Genes: BN112_0822 or BN112_2980

18. IMP:L-aspartate ligase (GDP-forming), EC 6.3.4.4
   H(+) + IMP(2-) + L-aspartate(1-) + GTP <=> 2 H(+) + GDP(2-) + N(6)-(1,2-dicarboxylatoethyl)-AMP(4-) + phosphate  (intracellular)
   Genes: BN112_0967

19. N6-(1,2-dicarboxyethyl)AMP AMP-lyase (fumarate-forming), EC 4.3.2.2
   AMP + fumarate(2-) <=> N(6)-(1,2-dicarboxylatoethyl)-AMP(4-)  (intracellular)
   Genes: BN112_1562

20. ATP:GMP phosphotransferase, EC 2.7.4.8
   H(+) + GMP(3-) + ATP <=> GDP(2-) + ADP  (intracellular)
   Genes: BN112_0773

21. polyribonucleotide:phosphate guanylyltransferase, EC 2.7.7.8
   A 3'-phosphopolynucleotide + phosphate <=> GDP(2-) + A 3'-phosphopolynucleotide  (intracellular)
   Genes: BN112_4534

22. polyribonucleotide:phosphate adenylyltransferase, EC 2.7.7.8
   A 3'-phosphopolynucleotide + phosphate <=> A 3'-phosphopolynucleotide + ADP  (intracellular)
   Genes: BN112_4534

23. ATP:polynucleotide adenylyltransferase, EC 2.7.7.19, 2.7.7.48, 2.7.7.6
   ATP + A 3'-phosphopolynucleotide <=> diphosphate(3-) + A 3'-phosphopolynucleotide  (intracellular)
   Genes: BN112_0774 or BN112_3355 or BN112_3397 or BN112_3398

24. GTP:RNA guanylyltransferase (DNA-directed), EC 2.7.7.48, 2.7.7.6
   A 3'-phosphopolynucleotide + GTP <=> diphosphate(3-) + A 3'-phosphopolynucleotide  (intracellular)
   Genes: BN112_0774 or BN112_3355 or BN112_3397 or BN112_3398

25. Deoxyadenosine 5'-triphosphate:DNA deoxynucleotidyltransferase (DNA-directed), EC 2.7.7.7
   diphosphate(3-) + DNA <=> dATP + DNA  (intracellular)
   Genes: BN112_0454 or BN112_1041 or BN112_1182 or BN112_1204 or BN112_1664 or BN112_2021 or BN112_3437 or BN112_4141 or BN112_4678

26. ATP:dADP phosphotransferase, EC 2.7.4.6
   ATP + dADP <=> dATP + ADP  (intracellular)
   Genes: BN112_0981 or BN112_4305

27. dATP:pyruvate 2-O-phosphotransferase, EC 2.7.1.40
   pyruvate + dATP <=> H(+) + dADP + phosphoenolpyruvate  (intracellular)
   Genes: BN112_4305 or BN112_0981

28. 2'-Deoxyadenosine 5'-diphosphate:oxidized-thioredoxin 2'-oxidoreductase, EC 1.17.4.1
   thioredoxin + ADP <=> thioredoxin disulfide + H2O + dADP  (intracellular)
   Genes: BN112_4045 or BN112_4046

29. ATP:dAMP phosphotransferase, EC 2.7.4.11, 2.7.4.3
   dADP + ADP <=> ATP + dAMP  (intracellular)
   Genes: BN112_1511

30. 2'-Deoxyadenosine 5'-monophosphate phosphohydrolase, EC 3.1.3.5
   H2O + dAMP <=> 2'-deoxyadenosine + phosphate  (intracellular)
   Genes: BN112_0822 or BN112_2980

31. ATP:deoxyadenosine 5'-phosphotransferase, EC 2.7.1.74, 2.7.1.76
   H(+) + dAMP + ADP <=> ATP + 2'-deoxyadenosine  (intracellular)
   Genes: BN112_0822 or BN112_2980

32. dGTP:pyruvate 2-O-phosphotransferase, EC 2.7.1.40
   pyruvate + dGTP(3-) <=> H(+) + dGDP + phosphoenolpyruvate  (intracellular)
   Genes: BN112_4305 or BN112_0981

33. ATP:dGDP phosphotransferase, EC 2.7.4.6
   H(+) + ATP + dGDP <=> dGTP(3-) + ADP  (intracellular)
   Genes: BN112_0981 or BN112_4305

34. Deoxyguanosine 5'-triphosphate:DNA deoxynucleotidyltransferase (DNA-directed), EC 2.7.7.7
   diphosphate(3-) + DNA <=> dGTP(3-) + DNA  (intracellular)
   Genes: BN112_0454 or BN112_1041 or BN112_1182 or BN112_1204 or BN112_1664 or BN112_2021 or BN112_3437 or BN112_4141 or BN112_4678

35. AMP:diphosphate phospho-D-ribosyltransferase, EC 2.4.2.7, 2.4.2.8
   adenine + 5-phosphoribosyl diphosphate <=> diphosphate(3-) + AMP  (intracellular)
   Genes: BN112_3929

36. ATP:sulfate adenylyltransferase, EC 2.7.7.4
   H(+) + ATP + sulfate <=> diphosphate(3-) + adenosine 5'-phosphosulfate  (intracellular)
   Genes: BN112_1251 or BN112_1252

37. Inosine 5'-triphosphate pyrophosphohydrolase, EC 3.6.1.-, 3.6.1.19, 3.6.1.8
   H2O + ITP(3-) <=> H(+) + diphosphate(3-) + IMP(2-)  (intracellular)
   Genes: BN112_0758

38. IMP:NAD+ oxidoreductase, EC 1.1.1.205
   H(+) + NADH(2-) + 5'-xanthylate(2-) <=> IMP(2-) + H2O + NAD(+)  (intracellular)
   Genes: BN112_0151

39. IMP 1,2-hydrolase (decyclizing), EC 2.1.2.3, 3.5.4.10
   IMP(2-) + H2O <=> 5-formamido-1-(5-phospho-D-ribosyl)imidazole-4-carboxamide(2-)  (intracellular)
   Genes: BN112_4402

40. 10-Formyltetrahydrofolate:5'-phosphoribosyl-5-amino-4-imidazolecarboxamide formyltransferase, EC 2.1.2.3
   10-formyltetrahydrofolate(2-) + 5-amino-1-(5-phospho-D-ribosyl)imidazole-4-carboxamide(2-) <=> 5-formamido-1-(5-phospho-D-ribosyl)imidazole-4-carboxamide(2-) + (6S)-5,6,7,8-tetrahydrofolate  (intracellular)
   Genes: BN112_4402 or BN112_1343 or BN112_3922

41. 5-formaminoimidazole-4-carboxamide-1-beta-D-ribofuranosyl 5'-monophosphate synthetase, EC 6.3.4.-
   ATP + 5-amino-1-(5-phospho-D-ribosyl)imidazole-4-carboxamide(2-) + formate <=> 5-formamido-1-(5-phospho-D-ribosyl)imidazole-4-carboxamide(2-) + ADP + phosphate  (intracellular)
   Genes: BN112_4402

42. 10-Formyltetrahydrofolate:5'-phosphoribosylglycinamide formyltransferase, EC 2.1.2.2
   H(+) + N(2)-formyl-N(1)-(5-phospho-D-ribosyl)glycinamide(2-) + (6S)-5,6,7,8-tetrahydrofolate <=> 10-formyltetrahydrofolate(2-) + N(1)-(5-phospho-D-ribosyl)glycinamide(1-)  (intracellular)
   Genes: BN112_1343 or BN112_3922 or BN112_4402

43. 5-Phospho-D-ribosylamine:glycine ligase (ADP-forming), EC 6.3.4.13
   H(+) + N(1)-(5-phospho-D-ribosyl)glycinamide(1-) + ADP + phosphate <=> glycine + ATP + 5-phosphonato-D-ribosylaminium(1-)  (intracellular)
   Genes: BN112_1645

44. GTP diphosphohydrolase (diphosphate-forming), EC 3.5.4.25, 3.6.1.19, 3.6.1.55, 3.6.1.8, 3.6.1.9
   H2O + GTP <=> H(+) + diphosphate(3-) + GMP(3-)  (intracellular)
   Genes: BN112_0758

45. Guanosine 5'-monophosphate phosphohydrolase, EC 3.1.3.1, 3.1.3.2, 3.1.3.25, 3.1.3.31, 3.1.3.5, 3.1.3.6, 3.6.1.11
   guanosine + phosphate <=> GMP(3-) + H2O  (intracellular)
   Genes: BN112_0822 or BN112_2980

46. GMP:diphosphate 5-phospho-alpha-D-ribosyltransferase, EC 2.4.2.22, 2.4.2.7, 2.4.2.8
   guanine + 5-phosphoribosyl diphosphate <=> diphosphate(3-) + GMP(3-)  (intracellular)
   Genes: BN112_3929

47. XTP pyrophosphohydrolase, EC 3.6.1.-, 3.6.1.19
   H(+) + diphosphate(3-) + 5'-xanthylate(2-) <=> XTP(3-) + H2O  (intracellular)
   Genes: BN112_0758

48. 2'-Deoxyinosine-5'-triphosphate pyrophosphohydrolase, EC 3.6.1.-, 3.6.1.19
   dITP + H2O <=> H(+) + diphosphate(3-) + dIMP  (intracellular)
   Genes: BN112_0758

49. 1-(5'-Phosphoribosyl)-5-amino-4-imidazolecarboxamide:pyrophosphate phosphoribosyltransferase, EC 2.4.2.7
   5-phosphoribosyl diphosphate + 5-amino-4-imidazolecarboxyamide <=> diphosphate(3-) + 5-amino-1-(5-phospho-D-ribosyl)imidazole-4-carboxamide(2-)  (intracellular)
   Genes: BN112_3929

50. 1-(5'-Phosphoribosyl)-5-amino-4-(N-succinocarboxamide)-imidazole AMP-lyase, EC 4.3.2.2
   (2S)-2-[5-amino-1-(5-O-phosphonato-beta-D-ribosyl)imidazole-4-carboxamido]succinate <=> 5-amino-1-(5-phospho-D-ribosyl)imidazole-4-carboxamide(2-) + fumarate(2-)  (intracellular)
   Genes: BN112_1562

51. ATP:GDP phosphotransferase, EC 2.7.4.6, 2.7.4.8
   H(+) + GTP + ADP <=> ATP + GDP(2-)  (intracellular)
   Genes: BN112_0981 or BN112_4305

52. Urea amidohydrolase, EC 3.5.1.5
   2 H(+) + urea + H2O <=> CO(2) + 2 NH4(+)  (intracellular)
   Genes: BN112_4091 or BN112_4093 or BN112_4094

53. (S)-ureidoglycolate amidohydrolase (decarboxylating), EC 3.5.3.19
   2 H(+) + H2O + (-)-ureidoglycolate <=> CO(2) + 2 NH4(+) + glyoxylate  (intracellular)
   Genes: BN112_2739

54. Xanthosine 5'-phosphate phosphohydrolase, EC 3.1.3.5
   H2O + 5'-xanthylate(2-) <=> xanthosine + phosphate  (intracellular)
   Genes: BN112_0822 or BN112_2980

55. ATP:D-ribose-5-phosphate diphosphotransferase, EC 2.7.6.1
   H(+) + AMP + 5-phosphoribosyl diphosphate <=> ATP + D-ribose 5-phosphate  (intracellular)
   Genes: BN112_2541

56. D-Ribose 1,5-phosphomutase, EC 5.4.2.2, 5.4.2.7
   alpha-D-ribose 1-phosphate(2-) <=> D-ribose 5-phosphate  (intracellular)
   Genes: BN112_2557

57. AMP phosphoribohydrolase, EC 3.2.2.4
   adenine + D-ribose 5-phosphate <=> AMP + H2O  (intracellular)
   Genes: BN112_0768

58. ADP-ribose ribophosphohydrolase, EC 3.6.1.-, 3.6.1.13, 3.6.1.21, 3.6.1.53
   H2O + ADP-D-ribose <=> 2 H(+) + AMP + D-ribose 5-phosphate  (intracellular)
   Genes: BN112_1100

59. 1-(5-Phosphoribosyl)-5-amino-4-carboxyimidazole:L-aspartate ligase (ADP-forming), EC 6.3.2.6
   H(+) + (2S)-2-[5-amino-1-(5-O-phosphonato-beta-D-ribosyl)imidazole-4-carboxamido]succinate + ADP + phosphate <=> ATP + L-aspartate(1-) + 5-amino-1-(5-phosphonato-D-ribosyl)imidazole-4-carboxylate  (intracellular)
   Genes: BN112_2049

60. 5-carboxyamino-1-(5-phospho-D-ribosyl)imidazole carboxymutase, EC 5.4.99.18
   5-amino-1-(5-phosphonato-D-ribosyl)imidazole-4-carboxylate <=> 5-carboxylatoamino-1-(5-O-phosphonato-D-ribosyl)imidazole(3-)  (intracellular)
   Genes: BN112_2044

61. ATP:ADP phosphatransferase, EC 2.4.2.12, 2.7.4.6, 3.6.4.10
   ATP + ADP <=> ATP + ADP  (intracellular)
   Genes: BN112_0981 or BN112_4305

62. ATP:AMP phosphotransferase, EC 2.7.4.3
   AMP + ATP <=> 2 ADP  (intracellular)
   Genes: BN112_1511

63. ATP:adenosine 5'-phosphotransferase, EC 2.7.1.20, 2.7.1.74
   H(+) + AMP + ADP <=> adenosine + ATP  (intracellular)
   Genes: BN112_4036 or BN112_0822 or BN112_2980

64. Adenosine 5'-monophosphate phosphohydrolase, EC 3.1.3.1, 3.1.3.2, 3.1.3.31, 3.1.3.5, 3.1.3.6, 3.6.1.11, 3.6.1.5, 3.6.1.9
   adenosine + phosphate <=> AMP + H2O  (intracellular)
   Genes: BN112_0822 or BN112_2980 or BN112_4036

65. ATP:IDP phosphotransferase, EC 2.7.4.6
   H(+) + ATP + IDP <=> ITP(3-) + ADP  (intracellular)
   Genes: BN112_0981

66. Allantoin amidohydrolase, EC 3.5.2.5
   H2O + Allantoin <=> H(+) + allantoate  (intracellular)
   Genes: BN112_2116

67. guanosine 3'-diphosphate 5'-triphosphate 5'-phosphohydrolase, EC 3.6.1.11, 3.6.1.40
   2 H(+) + guanosine 3',5'-bis(diphosphate) + phosphate <=> H(+) + guanosine 3'-diphosphate 5'-triphosphate + H2O  (intracellular)
   Genes: BN112_1996

68. ATP:GTP 3'-diphosphotransferase, EC 2.7.6.5
   H(+) + AMP + guanosine 3'-diphosphate 5'-triphosphate <=> ATP + GTP  (intracellular)
   Genes: BN112_4639

69. P1,P4-bis(5'-adenosyl)-tetraphosphate nucleotidebisphosphohydrolase, EC 3.6.1.41
   2 H(+) + 2 ADP <=> P(1),P(4)-bis(5'-adenosyl) tetraphosphate(4-) + H2O  (intracellular)
   Genes: BN112_4022

70. ATP:dIDP phosphotransferase, EC 2.7.4.6
   dIDP + ATP <=> dITP + ADP  (intracellular)
   Genes: BN112_0981

Subsystem: Purine metabolism